One subsystem of target_model_Cluster23_nrps_t1pks_lantipeptide (kaist-sbml/gem), a genome-scale metabolic model of an organism or community that the file does not name: 205 reactions.

- 0.003062 NADH + 0.24831 L-Isoleucine + 0.000324 Zinc + 0.003306 Protoheme + 0.002744 NADP+ + 0.004185 mycothiol (reduced) + 4.2e-05 1,2-dipentadecanoyl-sn-glycerol 3-phosphate + 0.08069 L-Cysteine + 0.00481 Thiamine diphosphate + 0.019494 1,5-Diaminopentane + 0.000863 1,2-diisohexadecanoyl-sn-glycerol 3-phosphate + 0.13226 CTP + 2.7e-05 phosphatidylinositol (ditetradecanoyl, n-C14:0) + 0.000314 1,2-diisoheptadecanoyl-sn-glycerol 3-phosphate + 0.000287 cardiolipin (tetrahexadec-9-enoyl, n-C16:1) + 0.042326 dCTP + 0.004433 phosphatidylethanolamine (diisohexadecanoyl, iso-C16:0) + 0.006388 Fe2+ + 0.016297 dATP + 0.000796 Triacylglycerol (triisotetradecanoyl, iso-C14:0) + 0.000764 phosphatidylethanolamine (diisotetradecanoyl, iso-C14:0) + 0.003933 Triacylglycerol (triante-isopentadecanoyl, ante-iso-C15:0) + 2.4e-05 Co2+ + 0.002236 Siroheme + 0.001026 phosphatidylethanolamine (dihexadec-9enoyl, n-C16:1) + 0.002427 Heme O + 0.0708 L-Lysine + 0.000735 1,2-diante-isopentadecanoyl-sn-glycerol 3-phosphate + 0.001116 cardiolipin (tetrahexadecanoyl, n-C16:0) + 0.37332 L-Proline + 0.004952 Calcium + 0.000149 1,2-diisotetradecanoyl-sn-glycerol 3-phosphate + 7e-06 Molybdate + 6.1e-05 cardiolipin (tetrapentadecanoyl, n-C15:0) + 0.004614 Triacylglycerol (triisohexadecanoyl, iso-C16:0) + 0.00416 Triacylglycerol (trihexadecanoyl, n-C16:0) + 0.003536 glycerol teichoic acid (n=25), unlinked, glucose substituted + 0.000227 Triacylglycerol (tripentadecanoyl, n-C15:0) + 0.002198 Undecaprenyl diphosphate + 0.002273 Triacylglycerol (triisopentadecanoyl, iso-C15:0) + 0.042326 dTTP + 0.0002 1,2-dihexadec-9-enoyl-sn-glycerol 3-phosphate + 0.1418 L-Glutamine + 0.001068 Triacylglycerol (trihexadec-9-enoyl, n-C16:1) + 0.154187 Glycogen + 0.008287 Pyridoxal 5'-phosphate + 75.8105 ATP + 0.001238 cardiolipin (isotetrahexadecanoyl, iso-C16:0) + 0.001616 phosphatidylethanolamine (diisoheptadecanoyl, iso-C17:0) + 0.000218 phosphatidylethanolamine (dipentadecanoyl, n-C15:0) + 0.003536 glycerol teichoic acid (n=25), unlinked, D-ala substituted + 0.002592 FAD + 0.00274 NADPH + 0.003614 Triacylglycerol (triante-isoheptadecanoyl, ante-iso-C17:0) + 0.000425 1,2-diisopentadecanoyl-sn-glycerol 3-phosphate + 0.004309 10-Formyltetrahydrofolate + 0.001682 Triacylglycerol (triisoheptadecanoyl, iso-C17:0) + 0.00266 CoA + 0.60978 L-Alanine + 0.003997 phosphatidylethanolamine (dihexadecanoyl, n-C16:0) + 9.8e-05 cardiolipin (tetratetradecanoyl, n-C14:0) + 0.004431 5-Methyltetrahydrofolate + 0.003472 phosphatidylethanolamine (diante-isoheptadecanoyl, ante-iso-C17:0) + 0.010787 lipoate (protein bound) + 0.000674 Cu2+ + 0.06539 L-Tyrosine + 0.000364 Triacylglycerol (tritetradecanoyl, n-C14:0) + 0.12059 L-Methionine + 0.07991 L-Histidine + 0.012379 Ammonium + 0.003066 NAD+ + 0.004581 5,6,7,8-Tetrahydrofolate + 0.003536 glycerol teichoic acid (n=25), unlinked, unsubstituted + 71.6244 H2O + 0.18569 potassium + 0.00097 cardiolipin (ante-isotetraheptadecanoyl, ante-iso-C17:0) + 0.011698 [2Fe-2S] iron-sulfur cluster + 0.000293 phosphatidylinositol (diante-isopentadecanoyl, ante-iso-C15:0) + 0.00258 Menaquinol 9 + 0.001282 bis-molybdopterin guanine dinucleotide + 0.009842 Spermine + 0.013699 Spermidine + 0.00031 phosphatidylinositol (dihexadecanoyl, n-C16:0) + 8e-05 phosphatidylinositol (dihexadec-9enoyl, n-C16:1) + 0.13981 L-Leucine + 0.000451 cardiolipin (isotetraheptadecanoyl, iso-C17:0) + 0.18343 L-Asparagine + 0.55317 Glycine + 0.000676 1,2-diante-isoheptadecanoyl-sn-glycerol 3-phosphate + 0.17554 UTP + 0.083227 UDP-N-acetyl-D-glucosamine + 0.000344 phosphatidylinositol (diisohexadecanoyl, iso-C16:0) + 0.166453 UDPgalactose + 0.007428 Fe3+ + 0.001055 cardiolipin (ante-isotetrapentadecanoyl, ante-iso-C15:0) + 0.008349 Biotin + 0.022527 Putrescine + 0.000213 cardiolipin (isotetratetradecanoyl, iso-C14:0) + 0.004126 Sulfate + 0.002387 Heme A + 0.005849 [4Fe-4S] iron-sulfur cluster + 5.9e-05 phosphatidylinositol (diisotetradecanoyl, iso-C14:0) + 0.000307 nickel + 0.005397 Riboflavin + 0.000125 phosphatidylinositol (diisoheptadecanoyl, iso-C17:0) + 0.002184 phosphatidylethanolamine (diisopentadecanoyl, iso-C15:0) + 0.00446 5,10-Methylenetetrahydrofolate + 0.02984 two linked disacharide tetrapeptide murein units (uncrosslinked, middle of chain) + 6.8e-05 1,2-ditetradecanoyl-sn-glycerol 3-phosphate + 0.003778 phosphatidylethanolamine (diante-isopentadecanoyl, ante-iso-C15:0) + 0.016297 dGTP + 0.25085 L-Glutamate + 0.00235 molybdopterin guanine dinucleotide + 0.008253 magnesium + 0.00061 cardiolipin (isotetrapentadecanoyl, iso-C15:0) + 0.000169 phosphatidylinositol (diisopentadecanoyl, iso-C15:0) + 0.004952 Chloride + 0.10035 GTP + 0.000269 phosphatidylinositol (diante-isoheptadecanoyl, ante-iso-C17:0) + 0.10195 L-Arginine + 0.18599 L-Aspartate + 0.001286 Adenosylcobalamin + 0.13521 L-Phenylalanine + 0.030136 two disacharide linked murein units, tetrapeptide corsslinked tetrapeptide (A2pm->D-ala) (middle of chain) + 0.21339 L-Serine + 0.087643 Trehalose + 1.7e-05 phosphatidylinositol (dipentadecanoyl, n-C15:0) + 0.000778 1,2-dihexadecanoyl-sn-glycerol 3-phosphate + 0.26691 L-Threonine + 0.000349 phosphatidylethanolamine (ditetradecanoyl, n-C14:0) + 0.005085 S-Adenosyl-L-methionine + 0.000658 Mn2+ + 0.03275 L-Tryptophan + 0.22152 L-Valine -> 0.24968 UDP + 76.5855 H+ + 75.7 Phosphate + 75.7 ADP + 0.635847 Diphosphate in the cytoplasm. S. coelicolor biomass objective function - with 75.7 GAM estimate, no gene assigned.
- p-Cresol + p-Cresol -> in the cytoplasm. Sink needed to allow p-Cresol to leave system, no gene assigned.
- 5'-deoxyribose + 5'-deoxyribose -> in the cytoplasm. Sink needed to allow 5'-deoxyribose to leave system, no gene assigned.
- S-Adenosyl-4-methylthio-2-oxobutanoate + S-Adenosyl-4-methylthio-2-oxobutanoate -> in the cytoplasm. Sink needed to allow S-Adenosyl-4-methylthio-2-oxobutanoate to leave system, no gene assigned.
- Dialuric acid + Dialuric acid -> in the cytoplasm. Sink needed to allow dialuric acid to leave system, no gene assigned.
- 1,4-alpha-D-glucan + 1,4-alpha-D-glucan -> in the extracellular. 1,4-alpha-D-glucan exchange, no gene assigned.
- 1,5-Diaminopentane + 1,5-Diaminopentane -> in the extracellular. 1,5-Diaminopentane exchange, no gene assigned.
- 1-alpha-D-Galactosyl-myo-inositol + 1-alpha-D-Galactosyl-myo-inositol -> in the extracellular. 1-alpha-D-Galactosyl-myo-inositol exchange, no gene assigned.
- 2',3'-Cyclic AMP + 2',3'-Cyclic AMP -> in the extracellular. 2',3'-Cyclic AMP exchange, no gene assigned.
- 2',3'-Cyclic CMP + 2',3'-Cyclic CMP -> in the extracellular. 2',3'-Cyclic CMP exchange, no gene assigned.
- 2',3'-Cyclic GMP + 2',3'-Cyclic GMP -> in the extracellular. 2',3'-Cyclic GMP exchange, no gene assigned.
- 2',3'-Cyclic UMP + 2',3'-Cyclic UMP -> in the extracellular. 2',3'-Cyclic UMP exchange, no gene assigned.
- meso-2,6-Diaminoheptanedioate + meso-2,6-Diaminoheptanedioate -> in the extracellular. meso-2,6-Diaminoheptanedioate exchange, no gene assigned.
- 2-Dehydro-3-deoxy-D-gluconate + 2-Dehydro-3-deoxy-D-gluconate -> in the extracellular. 2-Dehydro-3-deoxy-D-gluconate exchange, no gene assigned.
- 3'-AMP + 3'-AMP -> in the extracellular. 3'-AMP exchange, no gene assigned.
- 3'-cmp + 3'-cmp -> in the extracellular. 3'-cmp exchange, no gene assigned.
- 3'-GMP + 3'-GMP -> in the extracellular. 3'-GMP exchange, no gene assigned.
- 3'-UMP + 3'-UMP -> in the extracellular. 3'-UMP exchange, no gene assigned.
- 4-Aminobutanoate + 4-Aminobutanoate -> in the extracellular. 4-Aminobutanoate exchange, no gene assigned.
- 5-Dehydro-D-gluconate + 5-Dehydro-D-gluconate -> in the extracellular. 5-Dehydro-D-gluconate exchange, no gene assigned.
- 5-Methylthio-D-ribose + 5-Methylthio-D-ribose -> in the extracellular. 5-Methylthio-D-ribose exchange, no gene assigned.
- D-Arabinitol + D-Arabinitol -> in the extracellular. D-arabinitol transport via ABC system, no gene assigned.
- Acetate + Acetate -> in the extracellular. Acetate exchange, no gene assigned.
- Acetaldehyde + Acetaldehyde -> in the extracellular. Acetaldehyde exchange, no gene assigned.
- N-Acetyl-D-glucosamine + N-Acetyl-D-glucosamine -> in the extracellular. N-Acetyl-D-glucosamine exchange, no gene assigned.
- O-Acetyl-L-serine + O-Acetyl-L-serine -> in the extracellular. O-Acetyl-L-serine exchange, no gene assigned.
- Adenine + Adenine -> in the extracellular. Adenine exchange, no gene assigned.
- Adenosine + Adenosine -> in the extracellular. Adenosine exchange, no gene assigned.
- Agmatine + Agmatine -> in the extracellular. Agmatine exchange, no gene assigned.
- 2-Oxoglutarate + 2-Oxoglutarate -> in the extracellular. 2-Oxoglutarate exchange, no gene assigned.
- D-Alanyl-D-alanine + D-Alanyl-D-alanine -> in the extracellular. D-Alanyl-D-alanine exchange, no gene assigned.
- beta-Alanine + beta-Alanine -> in the extracellular. beta-Alanine exchange, no gene assigned.
- D-Alanine + D-Alanine -> in the extracellular. D-Alanine exchange, no gene assigned.
- L-Alanine + L-Alanine -> in the extracellular. L-Alanine exchange, no gene assigned.
- Allantoin + Allantoin -> in the extracellular. Allantoin exchange, no gene assigned.
- AMP + AMP -> in the extracellular. AMP exchange, no gene assigned.
- L-Arabinose + L-Arabinose -> in the extracellular. L-Arabinose exchange, no gene assigned.
- L-Arginine + L-Arginine -> in the extracellular. L-Arginine exchange, no gene assigned.
- L-Asparagine + L-Asparagine -> in the extracellular. L-Asparagine exchange, no gene assigned.
- arsenite + arsenite -> in the extracellular. arsenite exchange, no gene assigned.
- L-Aspartate + L-Aspartate -> in the extracellular. L-Aspartate exchange, no gene assigned.
- (R)-3-Hydroxybutanoate + (R)-3-Hydroxybutanoate -> in the extracellular. (R)-3-Hydroxybutanoate exchange, no gene assigned.
- Biotin + Biotin -> in the extracellular. Biotin exchange, no gene assigned.
- Calcium + Calcium <-> in the extracellular. Calcium exchange, no gene assigned.
- Cobinamide + Cobinamide -> in the extracellular. Cobinamide exchange, no gene assigned.
- Cob(I)alamin + Cob(I)alamin -> in the extracellular. Cob(I)alamin exchange, no gene assigned.
- Cadmium + Cadmium -> in the extracellular. Cadmium exchange, no gene assigned.
- calcium-dependent antibiotics 2b + calcium-dependent antibiotics 2b -> in the extracellular. calcium-dependent antibiotics 2b exchange, no gene assigned.
- Cellobiose + Cellobiose -> in the extracellular. cellobiose exchange, no gene assigned.
- Choline + Choline -> in the extracellular. Choline exchange, no gene assigned.
- N,N'-diacetylchitobiose + N,N'-diacetylchitobiose -> in the extracellular. chitobiose exchange, no gene assigned.
- Citrate + Citrate -> in the extracellular. Citrate exchange, no gene assigned.
- Chloride + Chloride <-> in the extracellular. Chloride exchange, no gene assigned.
- CMP + CMP -> in the extracellular. CMP exchange, no gene assigned.
- CO2 + CO2 <-> in the extracellular. CO2 exchange, no gene assigned.
- Co2+ + Co2+ <-> in the extracellular. Co2+ exchange, no gene assigned.
- Coelichelin (unloaded) + Coelichelin (unloaded) -> in the extracellular. coelichelin exchange, no gene assigned.
- Cytosine + Cytosine -> in the extracellular. Cytosine exchange, no gene assigned.
- Cu+ + Cu+ -> in the extracellular. Cu+ exchange, no gene assigned.
- Cu2+ + Cu2+ <-> in the extracellular. Cu2+ exchange, no gene assigned.
- L-Cysteine + L-Cysteine -> in the extracellular. L-Cysteine exchange, no gene assigned.
- Cytidine + Cytidine -> in the extracellular. Cytidine exchange, no gene assigned.
- Deoxyadenosine + Deoxyadenosine -> in the extracellular. Deoxyadenosine exchange, no gene assigned.
- dAMP + dAMP -> in the extracellular. dAMP exchange, no gene assigned.
- dCMP + dCMP -> in the extracellular. dCMP exchange, no gene assigned.
- Deoxycytidine + Deoxycytidine -> in the extracellular. Deoxycytidine exchange, no gene assigned.
- Ferrioxamine B (unloaded) + Ferrioxamine B (unloaded) -> in the extracellular. desferrioxamine B exchange, no gene assigned.
- Ferrioxamine E (unloaded) + Ferrioxamine E (unloaded) -> in the extracellular. desferrioxamine E exchange, no gene assigned.
- dGMP + dGMP -> in the extracellular. dGMP exchange, no gene assigned.
- Deoxyguanosine + Deoxyguanosine -> in the extracellular. Deoxyguanosine exchange, no gene assigned.
- Dihydroxyacetone + Dihydroxyacetone -> in the extracellular. Dihydroxyacetone exchange, no gene assigned.
- dIMP + dIMP -> in the extracellular. dIMP exchange, no gene assigned.
- Deoxyinosine + Deoxyinosine -> in the extracellular. Deoxyinosine exchange, no gene assigned.
- Deoxyribose + Deoxyribose -> in the extracellular. Deoxyribose exchange, no gene assigned.
- dTMP + dTMP -> in the extracellular. dTMP exchange, no gene assigned.
- dUMP + dUMP -> in the extracellular. dUMP exchange, no gene assigned.
- Deoxyuridine + Deoxyuridine -> in the extracellular. Deoxyuridine exchange, no gene assigned.
- Epimelibiose + Epimelibiose -> in the extracellular. epimelibiose exchange, no gene assigned.
- Ethanolamine + Ethanolamine -> in the extracellular. Ethanolamine exchange, no gene assigned.
- Ethanol + Ethanol -> in the extracellular. Ethanol exchange, no gene assigned.
- Formaldehyde + Formaldehyde -> in the extracellular. Formaldehyde exchange, no gene assigned.
- Fe2+ + Fe2+ <-> in the extracellular. Fe2+ exchange, no gene assigned.
- Fe3+ + Fe3+ <-> in the extracellular. Fe3+ exchange, no gene assigned.
- Ferricoelichelin + Ferricoelichelin -> in the extracellular. ferricoelichelin exchange, no gene assigned.
- Ferrioxamine B + Ferrioxamine B -> in the extracellular. ferrioxamine B exchange, no gene assigned.
- Ferrioxamine E + Ferrioxamine E -> in the extracellular. ferrioxamine E exchange, no gene assigned.
- Formate + Formate -> in the extracellular. Formate exchange, no gene assigned.
- D-Fructose + D-Fructose -> in the extracellular. D-Fructose exchange, no gene assigned.
- Fumarate + Fumarate -> in the extracellular. Fumarate exchange, no gene assigned.
- sn-Glycero-3-phosphocholine + sn-Glycero-3-phosphocholine -> in the extracellular. sn-Glycero-3-phosphocholine exchange, no gene assigned.
- sn-Glycero-3-phosphoethanolamine + sn-Glycero-3-phosphoethanolamine -> in the extracellular. sn-Glycero-3-phosphoethanolamine exchange, no gene assigned.
- Glycerophosphoglycerol + Glycerophosphoglycerol -> in the extracellular. Glycerophosphoglycerol exchange, no gene assigned.
- sn-Glycero-3-phospho-1-inositol + sn-Glycero-3-phospho-1-inositol -> in the extracellular. sn-Glycero-3-phospho-1-inositol exchange, no gene assigned.
- Glycerophosphoserine + Glycerophosphoserine -> in the extracellular. Glycerophosphoserine exchange, no gene assigned.
- gamma-actinorhodin + gamma-actinorhodin -> in the extracellular. gamma-actinorhodin exchange, no gene assigned.
- D-Galactose + D-Galactose -> in the extracellular. D-Galactose exchange, no gene assigned.
- D-Galactonate + D-Galactonate -> in the extracellular. D-Galactonate exchange, no gene assigned.
- Galactosylglycerol + Galactosylglycerol -> in the extracellular. galactosylglycerol exchange, no gene assigned.
- D-Glucose + D-Glucose <-> in the extracellular. D-Glucose exchange, no gene assigned.
- D-Gluconate + D-Gluconate -> in the extracellular. D-Gluconate exchange, no gene assigned.
- D-Glucarate + D-Glucarate -> in the extracellular. D-Glucarate exchange, no gene assigned.
- L-Glutamine + L-Glutamine -> in the extracellular. L-Glutamine exchange, no gene assigned.
- L-Glutamate + L-Glutamate -> in the extracellular. L-Glutamate exchange, no gene assigned.
- Glycine + Glycine -> in the extracellular. Glycine exchange, no gene assigned.
- D-Glyceraldehyde + D-Glyceraldehyde -> in the extracellular. D-Glyceraldehyde exchange, no gene assigned.
- Glycine betaine + Glycine betaine -> in the extracellular. Glycine betaine exchange, no gene assigned.
- Glycerol + Glycerol -> in the extracellular. Glycerol exchange, no gene assigned.
- Glycerol 3-phosphate + Glycerol 3-phosphate -> in the extracellular. Glycerol 3-phosphate exchange, no gene assigned.
- Glycolate + Glycolate -> in the extracellular. Glycolate exchange, no gene assigned.
- (R)-Glycerate + (R)-Glycerate -> in the extracellular. (R)-Glycerate exchange, no gene assigned.
- GMP + GMP -> in the extracellular. GMP exchange, no gene assigned.
- Guanosine + Guanosine -> in the extracellular. Guanosine exchange, no gene assigned.
- Guanine + Guanine -> in the extracellular. Guanine exchange, no gene assigned.
- H+ + H+ <-> in the extracellular. H+ exchange, no gene assigned.
- H2O + H2O <-> in the extracellular. H2O exchange, no gene assigned.
- Hydrogen peroxide + Hydrogen peroxide -> in the extracellular. Hydrogen peroxide exchange, no gene assigned.
- Hydrogen sulfide + Hydrogen sulfide -> in the extracellular. Hydrogen sulfide exchange, no gene assigned.
- L-Histidine + L-Histidine -> in the extracellular. L-Histidine exchange, no gene assigned.
- L-Homoserine + L-Homoserine -> in the extracellular. L-Homoserine exchange, no gene assigned.
- L-Idonate + L-Idonate -> in the extracellular. L-Idonate exchange, no gene assigned.
- L-Isoleucine + L-Isoleucine -> in the extracellular. L-Isoleucine exchange, no gene assigned.
- IMP + IMP -> in the extracellular. IMP exchange, no gene assigned.
- Indole + Indole -> in the extracellular. Indole exchange, no gene assigned.
- myo-Inositol + myo-Inositol -> in the extracellular. myo-Inositol exchange, no gene assigned.
- Inosine + Inosine -> in the extracellular. Inosine exchange, no gene assigned.
- potassium + potassium <-> in the extracellular. K+ exchange, no gene assigned.
- D-Lactate + D-Lactate -> in the extracellular. D-lactate exchange, no gene assigned.
- L-Lactate + L-Lactate -> in the extracellular. L-Lactate exchange, no gene assigned.
- L-alanine-D-glutamate + L-alanine-D-glutamate -> in the extracellular. L-alanine-D-glutamate exchange, no gene assigned.
- Lactose + Lactose -> in the extracellular. Lactose exchange, no gene assigned.
- L-Leucine + L-Leucine -> in the extracellular. L-Leucine exchange, no gene assigned.
- Lipoate + Lipoate -> in the extracellular. Lipoate exchange, no gene assigned.
- L-Lysine + L-Lysine -> in the extracellular. L-Lysine exchange, no gene assigned.
- L-Lyxose + L-Lyxose -> in the extracellular. L-Lyxose exchange, no gene assigned.
- L-Malate + L-Malate -> in the extracellular. L-Malate exchange, no gene assigned.
- Maltose + Maltose -> in the extracellular. Maltose exchange, no gene assigned.
- Maltoheptaose + Maltoheptaose -> in the extracellular. Maltoheptaose exchange, no gene assigned.
- Maltohexaose + Maltohexaose -> in the extracellular. Maltohexaose exchange, no gene assigned.
- Maltopentaose + Maltopentaose -> in the extracellular. Maltopentaose exchange, no gene assigned.
- Maltotriose + Maltotriose -> in the extracellular. Maltotriose exchange, no gene assigned.
- Maltotetraose + Maltotetraose -> in the extracellular. Maltotetraose exchange, no gene assigned.
- D-Mannose + D-Mannose -> in the extracellular. D-Mannose exchange, no gene assigned.
- Melibiose + Melibiose -> in the extracellular. Melibiose exchange, no gene assigned.
- Melibiitol + Melibiitol -> in the extracellular. melibiitol exchange, no gene assigned.
- Methanol + Methanol -> in the extracellular. methanol exchange, no gene assigned.
- L-Methionine + L-Methionine -> in the extracellular. L-Methionine exchange, no gene assigned.
- magnesium + magnesium <-> in the extracellular. Mg exchange, no gene assigned.
- Mn2+ + Mn2+ <-> in the extracellular. Mn2+ exchange, no gene assigned.
- D-Mannitol + D-Mannitol -> in the extracellular. D-Mannitol exchange, no gene assigned.
- Molybdate + Molybdate <-> in the extracellular. Molybdate exchange, no gene assigned.
- Nitrous oxide + Nitrous oxide -> in the extracellular. Nitrous oxide exchange, no gene assigned.
- Sodium + Sodium <-> in the extracellular. Sodium exchange, no gene assigned.
- Nicotinate + Nicotinate -> in the extracellular. Nicotinate exchange, no gene assigned.
- Ammonium + Ammonium <-> in the extracellular. Ammonia exchange, no gene assigned.
- nickel + nickel <-> in the extracellular. Ni2+ exchange, no gene assigned.
- NMN + NMN -> in the extracellular. NMN exchange, no gene assigned.
- Nitric oxide + Nitric oxide -> in the extracellular. Nitric oxide exchange, no gene assigned.
- Nitrite + Nitrite -> in the extracellular. Nitrite exchange, no gene assigned.
- Nitrate + Nitrate -> in the extracellular. Nitrate exchange, no gene assigned.
- O2 + O2 <-> in the extracellular. O2 exchange, no gene assigned.
- Ornithine + Ornithine -> in the extracellular. Ornithine exchange, no gene assigned.
- Orotate + Orotate -> in the extracellular. Orotate exchange, no gene assigned.
- Phenylacetaldehyde + Phenylacetaldehyde -> in the extracellular. Phenylacetaldehyde exchange, no gene assigned.
- L-Phenylalanine + L-Phenylalanine -> in the extracellular. L-Phenylalanine exchange, no gene assigned.
- Phosphate + Phosphate <-> in the extracellular. Phosphate exchange, no gene assigned.
- (R)-Pantothenate + (R)-Pantothenate -> in the extracellular. (R)-Pantothenate exchange, no gene assigned.
- Propionate (n-C3:0) + Propionate (n-C3:0) -> in the extracellular. Propionate exchange, no gene assigned.
- L-Proline + L-Proline -> in the extracellular. L-Proline exchange, no gene assigned.
- Putrescine + Putrescine -> in the extracellular. Putrescine exchange, no gene assigned.
- Pyridoxamine + Pyridoxamine -> in the extracellular. Pyridoxamine exchange, no gene assigned.
- Pyridoxal + Pyridoxal -> in the extracellular. Pyridoxal exchange, no gene assigned.
- Pyridoxine + Pyridoxine -> in the extracellular. Pyridoxine exchange, no gene assigned.
- Pyruvate + Pyruvate -> in the extracellular. Pyruvate exchange, no gene assigned.
- Raffinose + Raffinose -> in the extracellular. raffinose exchange, no gene assigned.
- D-Ribose + D-Ribose -> in the extracellular. D-Ribose exchange, no gene assigned.
- L-Rhamnose + L-Rhamnose -> in the extracellular. L-Rhamnose exchange, no gene assigned.
- Salicin + Salicin -> in the extracellular. Salicin exchange, no gene assigned.
- D-Sorbitol + D-Sorbitol -> in the extracellular. D-Sorbitol exchange, no gene assigned.
- L-Serine + L-Serine -> in the extracellular. L-Serine exchange, no gene assigned.
- Shikimate + Shikimate -> in the extracellular. Shikimate exchange, no gene assigned.
- Sulfate + Sulfate <-> in the extracellular. Sulfate exchange, no gene assigned.
- Spermidine + Spermidine -> in the extracellular. Spermidine exchange, no gene assigned.
- Succinate + Succinate -> in the extracellular. Succinate exchange, no gene assigned.
- D-tartrate + D-tartrate -> in the extracellular. D-tartrate exchange, no gene assigned.
- Taurine + Taurine -> in the extracellular. Taurine exchange, no gene assigned.
- Thiamin + Thiamin -> in the extracellular. Thiamin exchange, no gene assigned.
- L-Threonine + L-Threonine -> in the extracellular. L-Threonine exchange, no gene assigned.
- Thymine + Thymine -> in the extracellular. Thymine exchange, no gene assigned.
- Thymidine + Thymidine -> in the extracellular. Thymidine exchange, no gene assigned.
- Trehalose + Trehalose -> in the extracellular. Trehalose exchange, no gene assigned.
- L-Tryptophan + L-Tryptophan -> in the extracellular. L-Tryptophan exchange, no gene assigned.
- tungstate + tungstate <-> in the extracellular. tungstate exchange, no gene assigned.
- L-Tyrosine + L-Tyrosine -> in the extracellular. L-Tyrosine exchange, no gene assigned.
- UMP + UMP -> in the extracellular. UMP exchange, no gene assigned.
- Uracil + Uracil -> in the extracellular. Uracil exchange, no gene assigned.
- Urea + Urea -> in the extracellular. Urea exchange, no gene assigned.
- Uridine + Uridine -> in the extracellular. Uridine exchange, no gene assigned.
- L-Valine + L-Valine -> in the extracellular. L-Valine exchange, no gene assigned.
- Vanillate + Vanillate -> in the extracellular. Vanillate exchange, no gene assigned.
- Xanthine + Xanthine -> in the extracellular. Xanthine exchange, no gene assigned.
- Xanthosine 5'-phosphate + Xanthosine 5'-phosphate -> in the extracellular. Xanthosine 5'-phosphate exchange, no gene assigned.
- Xanthosine + Xanthosine -> in the extracellular. Xanthosine exchange, no gene assigned.
- D-Xylose + D-Xylose -> in the extracellular. D-Xylose exchange, no gene assigned.
- Xylitol + Xylitol -> in the extracellular. Xylitol exchange, no gene assigned.
- Zinc + Zinc <-> in the extracellular. Zinc exchange, no gene assigned.

Subsystem: Exchange